Inorganic Ion Transport and Metabolism in an organism or community that the file does not name
Subsystem of ModelinRefCondition_pgp183_6_9_12_c (bgoli/cbmpy-dev), a genome-scale metabolic model of an organism or community that the file does not name. It holds 11 reactions.
The model file names no subsystems; reactions are grouped by the subsystem or pathway that their identifiers have in BiGG, VMH, KEGG or MetaCyc, so a group may be only a fragment of its pathway.

1. iron (II) transport via ABC system (periplasm) (FE2abcpp)
   ATP [cytosol] + H2O [cytosol] + Fe2+ [periplasm] → ADP [cytosol] + H+ [cytosol] + Phosphate [cytosol] + Fe2+ [cytosol]

2. Cobalt (Co+2) ABC transporter (periplasm) (COBALT2abcpp)
   ATP [cytosol] + H2O [cytosol] + Co2+ [cytosol] → ADP [cytosol] + H+ [cytosol] + Phosphate [cytosol] + Co2+ [periplasm]

3. sulfate transport via ABC system (periplasm) (SULabcpp), EC 3.6.3.25
   ATP [cytosol] + H2O [cytosol] + Sulfate [periplasm] → ADP [cytosol] + H+ [cytosol] + Phosphate [cytosol] + Sulfate [cytosol]

4. sodium transport out via proton antiport (cytoplasm to periplasm) (NAt3pp)
   H+ [periplasm] + Sodium [cytosol] ⇌ H+ [cytosol] + Sodium [periplasm]

5. phosphate transport via ABC system (uptake, periplasm) (PIuabcpp), EC 3.6.3.27
   ATP [cytosol] + H2O [cytosol] + Phosphate [periplasm] → ADP [cytosol] + H+ [cytosol] + 2 Phosphate [cytosol]

6. ammonia ireversible transport (periplasm) (NH4tpp)
   H+ [periplasm] + Ammonium [periplasm] → H+ [cytosol] + Ammonium [cytosol]

7. calcium (Ca+2) transport out via proton antiport (periplasm) (CA2t3pp)
   H+ [periplasm] + Calcium [cytosol] → H+ [cytosol] + Calcium [periplasm]

8. magnesium (+2) transport in via P-type Atpase (MG2tpp)
   ATP [cytosol] + H2O [cytosol] + magnesium [periplasm] → ADP [cytosol] + H+ [cytosol] + Phosphate [cytosol] + magnesium [cytosol]

9. molybdate transport via ABC system (periplasm) (MOBDabcpp), EC 3.6.3.29
   ATP [cytosol] + H2O [cytosol] + Molybdate [periplasm] → ADP [cytosol] + H+ [cytosol] + Phosphate [cytosol] + Molybdate [cytosol]

10. Zinc (Zn+2) ABC transporter (periplasm) (ZN2abcpp), EC 3.6.3.5
   ATP [cytosol] + H2O [cytosol] + Zinc [cytosol] → ADP [cytosol] + H+ [cytosol] + Phosphate [cytosol] + Zinc [periplasm]

11. zinc (Zn+2) transport via ABC system (periplasm) (ZNabcpp), EC 3.6.3.5
   ATP [cytosol] + H2O [cytosol] + Zinc [periplasm] → ADP [cytosol] + H+ [cytosol] + Phosphate [cytosol] + Zinc [cytosol]